Energy Production and Conversion in an organism or community that the file does not name
Subsystem of SRR9220072.asm1 (Gibbons-Lab/2021_microbiome_course_data), a genome-scale metabolic model of an organism or community that the file does not name. It holds 4 reactions and 1 gene.
The model file names no subsystems; reactions are grouped by the subsystem or pathway that their identifiers have in BiGG, VMH, KEGG or MetaCyc, so a group may be only a fragment of its pathway.

1. Acetolactate synthase, EC 2.2.1.6
   H+ + Pyruvate + Thiamine diphosphate → CO2 + Hydroxy ethyl Thiamin diphosphate  (cytosol)

2. FADH2 dehydrogenase (menaquinone 7 as acceptor)
   FADH2 + Menaquinone 7 → FAD + Menaquinol 7  (cytosol)

3. Glyceraldehyde-3-phosphate dehydrogenase
   Glyceraldehyde 3-phosphate + NAD+ + Phosphate → 3-Phospho-D-glyceroyl phosphate + NADH + H+  (cytosol)
   Genes: k141_11_106

4. D-ribulokinase (reversible)
   ATP + D-Ribulose → ADP + D-Ribulose 5-phosphate + H+  (cytosol)